One subsystem of Lahtvee2016 - Automatically generated model for S. cerevisiae - ref2 (BioModels MODEL1511100020), a genome-scale metabolic model of Saccharomyces cerevisiae: 12 reactions.

- NAD(+) + (S)-1-pyrroline-5-carboxylate + 2 H2O → NADH + L-glutamate in the mitochondria. Hypothetical enzyme, no gene assigned.
- NADP(+) + L-glutamate 5-semialdehyde + H2O → NADPH + L-glutamate in the mitochondria. Delta-1-pyrroline-5-carboxylate dehydrogenase, mitochondrial (EC 1.5.1.12), no gene assigned.
- L-glutamate → gamma-aminobutyrate + CO2 in the cytosol. Glutamate decarboxylase (EC 4.1.1.15), no gene assigned.
- gamma-aminobutyrate + 2-oxoglutarate → succinate semialdehyde + L-glutamate in the cytosol. 4-aminobutyrate aminotransferase (EC 2.6.1.19), no gene assigned.
- NAD(+) + L-glutamate + H2O → NADH + 2-oxoglutarate + NH3 in the cytosol. NAD-specific glutamate dehydrogenase (EC 1.4.1.2), no gene assigned.
- NADPH + 2-oxoglutarate + NH3 → NADP(+) + L-glutamate + H2O in the cytosol. NADP-specific glutamate dehydrogenase 1 (EC 1.4.1.4), no gene assigned.
- ATP + L-glutamate + NH3 → ADP + L-glutamine + phosphate in the cytosol. Glutamine synthetase (EC 6.3.1.2), no gene assigned.
- L-glutamine + beta-D-fructofuranose 6-phosphate → L-glutamate + D-glucosamine 6-phosphate in the cytosol. Glucosamine--fructose-6-phosphate aminotransferase [isomerizing] (EC 2.6.1.16), no gene assigned.
- D-glucosamine 6-phosphate + H2O → beta-D-fructofuranose 6-phosphate + NH3 in the cytosol. Glucosamine-6-phosphate deaminase (EC 5.3.1.10), no gene assigned.
- NADH + L-glutamine + 2-oxoglutarate → NAD(+) + 2 L-glutamate in the cytosol. Glutamate synthase [NADH] (EC 1.4.1.14), no gene assigned.
- L-glutamine + H2O → L-glutamate + NH3 in the cytosol. Glutaminase A (EC 3.5.1.2), no gene assigned.
- NADP(+) + succinate semialdehyde + H2O → NADPH + succinate in the cytosol. Succinate-semialdehyde dehydrogenase [NADP+] (EC 1.2.1.16), no gene assigned.

Subsystem: Glutamate metabolism (aminosugars metabolism)